Serinicoccus-marinus (paromita98/RECONSTRUCTION-OF-GENOME-SCALE-METABOLIC-MODEL): 3,4,6-trichlorocatechol degradation
Organism: Serinicoccus marinus
3 reactions and 4 genes.

- H+ + NADH + Maleylacetate => NAD + 3-Oxoadipate in the cytosol. 3-oxoadipate:NAD+ oxidoreductase (EC 1.3.1.32), encoded by NZ_CP043808_1_1169361_1170830 or NZ_CP043808_1_118565_117198 or NZ_CP043808_1_1233613_1234986 or NZ_CP043808_1_1243233_1244681. KEGG R02988; MetaNetX MNXR107871.
- H+ + NADPH + Maleylacetate => NADP + 3-Oxoadipate in the cytosol. 3-oxoadipate:NADP+ oxidoreductase (EC 1.3.1.32), encoded by NZ_CP043808_1_1169361_1170830 or NZ_CP043808_1_118565_117198 or NZ_CP043808_1_1233613_1234986 or NZ_CP043808_1_1243233_1244681. KEGG R02989; MetaNetX MNXR107872.
- H+ + NADH + 5-Methylmaleylacetate => NAD + 2-Methyl-3-oxoadipate in the cytosol. maleylacetate reductase (EC 1.3.1.32), encoded by NZ_CP043808_1_1169361_1170830 or NZ_CP043808_1_118565_117198 or NZ_CP043808_1_1233613_1234986 or NZ_CP043808_1_1243233_1244681.

Genes: NZ_CP043808_1_1169361_1170830, NZ_CP043808_1_118565_117198, NZ_CP043808_1_1233613_1234986, NZ_CP043808_1_1243233_1244681